Metabolic pathways - Chromobacterium violaceum (part 3 of 8)
KEGG pathway cvi01100
Organism: Chromobacterium violaceum (Prokaryotes > Bacteria > Betaproteobacteria > Chromobacterium)
Derived from the reference map by orthology, which does not show that the pathway is active here.

[Arginine succinyltransferase pathway, arginine => glutamate (module M00879, complete in this genome)]
Step 1: L-Arginine <=> N2-Succinyl-L-arginine. Succinyl-CoA + L-Arginine <=> CoA + N2-Succinyl-L-arginine (R00832, EC 2.3.1.109). Catalysed by arginine N-succinyltransferase: aruF (CV_1497), astA (CV_1498).
Step 2: N2-Succinyl-L-arginine <=> N2-Succinyl-L-ornithine. N2-Succinyl-L-arginine + 2 H2O <=> N2-Succinyl-L-ornithine + CO2 + 2 Ammonia (R04189, EC 3.5.3.23). Catalysed by succinylarginine dihydrolase: aruB (CV_1500).
Step 3: N2-Succinyl-L-ornithine <=> N-Succinyl-L-glutamate 5-semialdehyde. N2-Succinyl-L-ornithine + 2-Oxoglutarate <=> N-Succinyl-L-glutamate 5-semialdehyde + L-Glutamate (R04217, EC 2.6.1.81). Catalysed by succinylornithine aminotransferase: aruC (CV_1496).
Step 4: N-Succinyl-L-glutamate 5-semialdehyde <=> N-Succinyl-L-glutamate. N-Succinyl-L-glutamate 5-semialdehyde + NAD+ + H2O <=> N-Succinyl-L-glutamate + NADH + H+ (R05049, EC 1.2.1.71). Catalysed by succinylglutamic semialdehyde dehydrogenase: aruD (CV_1499).
Step 5: N-Succinyl-L-glutamate <=> L-Glutamate. N-Succinyl-L-glutamate + H2O <=> L-Glutamate + Succinate (R00411, EC 3.5.1.96). Catalysed by succinylglutamate desuccinylase: astE (CV_2877).

[Molybdenum cofactor biosynthesis, GTP => molybdenum cofactor (module M00880, complete in this genome)]
Step 1: GTP <=> (8S)-3',8-Cyclo-7,8-dihydroguanosine 5'-triphosphate. GTP + S-Adenosyl-L-methionine + Reduced acceptor <=> (8S)-3',8-Cyclo-7,8-dihydroguanosine 5'-triphosphate + 5'-Deoxyadenosine + L-Methionine + Acceptor (R09394, EC 4.1.99.22). Catalysed by GTP 3',8-cyclase: moaA2 (CV_2532), moaA1 (CV_3518).
Step 2: (8S)-3',8-Cyclo-7,8-dihydroguanosine 5'-triphosphate <=> Precursor Z. (8S)-3',8-Cyclo-7,8-dihydroguanosine 5'-triphosphate + H2O <=> Precursor Z + Diphosphate (R11372, EC 4.6.1.17). Catalysed by cyclic pyranopterin monophosphate synthase: moaC (CV_4335).
Step 3: Precursor Z <=> Molybdopterin. Precursor Z + 2 Thiocarboxy-[sulfur-carrier protein] <=> Molybdopterin + 2 Sulfur-carrier protein (R09395, EC 2.8.1.12). Catalysed by molybdopterin synthase catalytic subunit: moaE (CV_0185).
Step 4: Molybdopterin <=> Adenylated molybdopterin. ATP + Molybdopterin <=> Diphosphate + Adenylated molybdopterin (R09726, EC 2.7.7.75). Catalysed by molybdopterin adenylyltransferase: mog (CV_3199).
Step 5: Adenylated molybdopterin <=> Molybdoenzyme molybdenum cofactor. Adenylated molybdopterin + Molybdate <=> Molybdoenzyme molybdenum cofactor + AMP + H2O (R09735, EC 2.10.1.1). Catalysed by molybdopterin molybdotransferase: moeA (CV_2351).

[Adenine ribonucleotide biosynthesis, IMP => ADP,ATP (module M00049, complete in this genome)]
Step 1: IMP <=> N6-(1,2-Dicarboxyethyl)-AMP. GTP + IMP + L-Aspartate <=> GDP + Orthophosphate + N6-(1,2-Dicarboxyethyl)-AMP (R01135, EC 6.3.4.4). Catalysed by adenylosuccinate synthase: purA1 (CV_0697), purA2 (CV_3528).
Step 2: N6-(1,2-Dicarboxyethyl)-AMP <=> AMP. N6-(1,2-Dicarboxyethyl)-AMP <=> Fumarate + AMP (R01083, EC 4.3.2.2). Catalysed by adenylosuccinate lyase: purB.
Step 3: AMP <=> ADP. ATP + AMP <=> 2 ADP (R00127, EC 2.7.4.3). Catalysed by adenylate kinase: adk (CV_3343).
Step 4: ADP <=> ATP. ATP + NDP <=> ADP + Nucleoside triphosphate (R00331, EC 2.7.4.6). Catalysed by nucleoside-diphosphate kinase: ndk.

[CMP-KDO biosynthesis, ribulose-5P => CMP-KDO (module M00063, complete in this genome)]
Step 1: D-Ribulose 5-phosphate <=> D-Arabinose 5-phosphate. D-Arabinose 5-phosphate <=> D-Ribulose 5-phosphate (R01530, EC 5.3.1.13). Catalysed by arabinose-5-phosphate isomerase: CV_3327.
Step 2: D-Arabinose 5-phosphate <=> 3-Deoxy-D-manno-octulosonate 8-phosphate. 3-Deoxy-D-manno-octulosonate 8-phosphate + Orthophosphate <=> Phosphoenolpyruvate + D-Arabinose 5-phosphate + H2O (R03254, EC 2.5.1.55). Catalysed by 2-dehydro-3-deoxyphosphooctonate aldolase (KDO 8-P synthase): kdsA (CV_2747).
Step 3: 3-Deoxy-D-manno-octulosonate 8-phosphate <=> 3-Deoxy-D-manno-octulosonate. 3-Deoxy-D-manno-octulosonate 8-phosphate + H2O <=> 3-Deoxy-D-manno-octulosonate + Orthophosphate (R03350, EC 3.1.3.45). Catalysed by 3-deoxy-D-manno-octulosonate 8-phosphate phosphatase (KDO 8-P phosphatase): CV_3328.
Step 4: 3-Deoxy-D-manno-octulosonate <=> CMP-3-deoxy-D-manno-octulosonate. CTP + 3-Deoxy-D-manno-octulosonate <=> Diphosphate + CMP-3-deoxy-D-manno-octulosonate (R03351, EC 2.7.7.38). Catalysed by 3-deoxy-manno-octulosonate cytidylyltransferase (CMP-KDO synthetase): kdsB (CV_3344).

[Histidine degradation, histidine => N-formiminoglutamate => glutamate (module M00045, complete in this genome)]
Step 1: L-Histidine <=> Urocanate. L-Histidine <=> Urocanate + Ammonia (R01168, EC 4.3.1.3). Catalysed by histidine ammonia-lyase: hutH (CV_0325).
Step 2: Urocanate <=> 4-Imidazolone-5-propanoate. 4-Imidazolone-5-propanoate <=> Urocanate + H2O (R02914, EC 4.2.1.49). Catalysed by urocanate hydratase: hutU (CV_0323).
Step 3: 4-Imidazolone-5-propanoate <=> N-Formimino-L-glutamate. 4-Imidazolone-5-propanoate + H2O <=> N-Formimino-L-glutamate (R02288, EC 3.5.2.7). Catalysed by imidazolonepropionase: hutI (CV_0321).
Step 4: N-Formimino-L-glutamate <=> N-Formyl-L-glutamate. Reaction R02286. No gene is listed for this step.
Step 5: N-Formyl-L-glutamate <=> L-Glutamate. Reaction R00525. No gene is listed for this step.
* Alternative to steps 4-5: N-Formimino-L-glutamate <=> L-Glutamate. N-Formimino-L-glutamate + H2O <=> L-Glutamate + Formamide (R02285, EC 3.5.3.8). Catalysed by formiminoglutamase: hutG (CV_0322).

[Entner-Doudoroff pathway, glucose-6P => glyceraldehyde-3P + pyruvate (module M00008, complete in this genome)]
Step 1: beta-D-Glucose 6-phosphate <=> D-Glucono-1,5-lactone 6-phosphate. beta-D-Glucose 6-phosphate + NADP+ <=> D-Glucono-1,5-lactone 6-phosphate + NADPH + H+ (R02736, EC 1.1.1.363, 1.1.1.49). Catalysed by glucose-6-phosphate 1-dehydrogenase: zwf (CV_0145).
Step 2: D-Glucono-1,5-lactone 6-phosphate <=> 6-Phospho-D-gluconate. D-Glucono-1,5-lactone 6-phosphate + H2O <=> 6-Phospho-D-gluconate (R02035, EC 3.1.1.31). Catalysed by 6-phosphogluconolactonase: pgl (CV_0146).
Step 3: 6-Phospho-D-gluconate <=> 2-Dehydro-3-deoxy-6-phospho-D-gluconate. 6-Phospho-D-gluconate <=> 2-Dehydro-3-deoxy-6-phospho-D-gluconate + H2O (R02036, EC 4.2.1.12). Catalysed by phosphogluconate dehydratase: edd (CV_0144).
Step 4: 2-Dehydro-3-deoxy-6-phospho-D-gluconate <=> D-Glyceraldehyde 3-phosphate + Pyruvate (R05605, EC 4.1.2.14). Catalysed by 2-dehydro-3-deoxyphosphogluconate aldolase / (4S)-4-hydroxy-2-oxoglutarate aldolase: eda (CV_0143).

[Glycine cleavage system (module M00621, complete in this genome)]
Step 1: Glycine + Lipoylprotein <=> [Protein]-S8-aminomethyldihydrolipoyllysine + CO2 (R03425, EC 1.4.4.2). Catalysed by glycine cleavage system P protein (glycine dehydrogenase): gcvP (CV_3429).
Step 2: [Protein]-S8-aminomethyldihydrolipoyllysine + Tetrahydrofolate <=> Dihydrolipoylprotein + 5,10-Methylenetetrahydrofolate + Ammonia (R04125, EC 2.1.2.10). Catalysed by glycine cleavage system T protein (aminomethyltransferase): gcvT (CV_3431).
Step 3: Dihydrolipoylprotein <=> Lipoylprotein. Dihydrolipoylprotein + NAD+ <=> Lipoylprotein + NADH + H+ (R03815, EC 1.8.1.4). Catalysed by dihydrolipoyl dehydrogenase: lpdA1, lpdA2, CV_2037.
Step 4: From the substrate of step 2: Glycine + Tetrahydrofolate <=> Ammonia + 5,10-Methylenetetrahydrofolate. Glycine + Tetrahydrofolate + NAD+ <=> 5,10-Methylenetetrahydrofolate + Ammonia + CO2 + NADH + H+ (R01221, EC 1.4.1.27). Catalysed by glycine cleavage system P protein (glycine dehydrogenase): gcvP; dihydrolipoyl dehydrogenase: lpdA1, lpdA2, CV_2037; glycine cleavage system T protein (aminomethyltransferase): gcvT; glycine cleavage system H protein: gcvH (CV_3430).

[Leucine biosynthesis, 2-oxoisovalerate => 2-oxoisocaproate (module M00432, complete in this genome)]
Step 1: 3-Methyl-2-oxobutanoic acid + Acetyl-CoA <=> alpha-Isopropylmalate. alpha-Isopropylmalate + CoA <=> Acetyl-CoA + 3-Methyl-2-oxobutanoic acid + H2O (R01213, EC 2.3.3.13). Catalysed by 2-isopropylmalate synthase: leuA (CV_0595).
Step 2: alpha-Isopropylmalate => (2R,3S)-3-Isopropylmalate. alpha-Isopropylmalate <=> 2-Isopropylmaleate + H2O (R03968, EC 4.2.1.33). Catalysed by 3-isopropylmalate/(R)-2-methylmalate dehydratase large subunit: leuC2 (CV_2169), leuC1 (CV_2784); 3-isopropylmalate/(R)-2-methylmalate dehydratase small subunit: leuD1 (CV_2168), leuD2 (CV_2782). Then: (2R,3S)-3-Isopropylmalate <=> 2-Isopropylmaleate + H2O (R04001, EC 4.2.1.33). Catalysed by 3-isopropylmalate/(R)-2-methylmalate dehydratase large subunit: leuC2, leuC1; 3-isopropylmalate/(R)-2-methylmalate dehydratase small subunit: leuD1, leuD2.
Step 3: (2R,3S)-3-Isopropylmalate <=> 4-Methyl-2-oxopentanoate. (2R,3S)-3-Isopropylmalate + NAD+ <=> (2S)-2-Isopropyl-3-oxosuccinate + NADH + H+ (R04426, EC 1.1.1.85). Catalysed by 3-isopropylmalate dehydrogenase: leuB (CV_2778). Then: 4-Methyl-2-oxopentanoate + CO2 <=> (2S)-2-Isopropyl-3-oxosuccinate (R01652). Non-enzymatic.

[Fatty acid biosynthesis, initiation (module M00082, complete in this genome)]
Step 1: Acetyl-CoA <=> Malonyl-CoA. ATP + Acetyl-CoA + HCO3- <=> ADP + Orthophosphate + Malonyl-CoA (R00742, EC 6.4.1.2). Catalysed by acetyl-CoA carboxylase, biotin carboxylase subunit: accC (CV_0985); acetyl-CoA carboxylase carboxyl transferase subunit alpha: accA (CV_3190); acetyl-CoA carboxylase carboxyl transferase subunit beta: accD (CV_2760); acetyl-CoA carboxylase biotin carboxyl carrier protein: accB (CV_0986).
Step 2: Malonyl-CoA <=> Malonyl-[acyl-carrier protein]. Malonyl-CoA + Acyl-carrier protein <=> CoA + Malonyl-[acyl-carrier protein] (R01626, EC 2.3.1.39). Catalysed by [acyl-carrier-protein] S-malonyltransferase: fabD (CV_3415).
Step 3: From the substrate of step 1: Acetyl-CoA <=> Acetyl-[acyl-carrier protein]. Reaction R01624. No gene is listed for this step.
Step 4: Acetyl-[acyl-carrier protein] + Malonyl-[acyl-carrier protein] <=> Acetoacetyl-[acp]. Reaction R04355 (CV_1541, fabF, CV_3948, CV_3949), as in step 1 of module M00083.
* Alternative to steps 3-4: Acetyl-CoA + Malonyl-[acyl-carrier protein] <=> Acetoacetyl-[acp]. Acetyl-CoA + Malonyl-[acyl-carrier protein] <=> Acetoacetyl-[acp] + CoA + CO2 (R10707, EC 2.3.1.180). Catalysed by 3-oxoacyl-[acyl-carrier-protein] synthase III: CV_0805, CV_2446, fabH (CV_3416).

[dTDP-L-Rha biosynthesis, Glc-1P => dTDP-L-Rha (module M00793, complete in this genome)]
Step 1: D-Glucose 1-phosphate <=> dTDP-glucose. dTTP + D-Glucose 1-phosphate <=> Diphosphate + dTDP-glucose (R02328, EC 2.7.7.24). Catalysed by glucose-1-phosphate thymidylyltransferase: rfbA (CV_4012).
Step 2: dTDP-glucose <=> dTDP-4-oxo-6-deoxy-D-glucose. dTDP-glucose <=> dTDP-4-oxo-6-deoxy-D-glucose + H2O (R06513, EC 4.2.1.46). Catalysed by dTDP-glucose 4,6-dehydratase: rmlB (CV_4010).
Step 3: dTDP-4-oxo-6-deoxy-D-glucose <=> dTDP-4-dehydro-beta-L-rhamnose (R06514, EC 5.1.3.13). Catalysed by dTDP-4-dehydrorhamnose 3,5-epimerase: rfbC (CV_4013).
Step 4: dTDP-4-dehydro-beta-L-rhamnose <=> dTDP-L-rhamnose. dTDP-L-rhamnose + NADP+ <=> dTDP-4-dehydro-beta-L-rhamnose + NADPH + H+ (R02777, EC 1.1.1.133). Catalysed by dTDP-4-dehydrorhamnose reductase: rfbD (CV_4011).

[Lipoic acid biosynthesis, plants and bacteria, octanoyl-ACP => dihydrolipoyl-E2/H (module M00881, complete in this genome)]
Step 1: Octanoyl-[acp] <=> [Lipoyl-carrier protein E2]-N6-octanoyl-L-lysine. Octanoyl-[acp] + Lipoyl-carrier protein E2 <=> [Lipoyl-carrier protein E2]-N6-octanoyl-L-lysine + Acyl-carrier protein (R12427, EC 2.3.1.181). Catalysed by lipoyl(octanoyl) transferase: lipB (CV_3096).
Step 2: [Lipoyl-carrier protein E2]-N6-octanoyl-L-lysine <=> Enzyme N6-(dihydrolipoyl)lysine. [Lipoyl-carrier protein E2]-N6-octanoyl-L-lysine + [Fe-S] cluster scaffold protein carrying a [4Fe-4S]2+ cluster + 2 S-Adenosyl-L-methionine + 2 Reduced [2Fe-2S] ferredoxin + 8 H+ <=> Enzyme N6-(dihydrolipoyl)lysine + [Fe-S] cluster scaffold protein + 2 Hydrogen sulfide + 4 Fe2+ + 2 L-Methionine + 2 5'-Deoxyadenosine + 2 Oxidized [2Fe-2S] ferredoxin (R12423, EC 2.8.1.8). Catalysed by lipoyl synthase: lipA (CV_3097).
Step 3: From the substrate of step 1: Octanoyl-[acp] <=> [Glycine cleavage system H]-N6-octanoyl-L-lysine. Octanoyl-[acp] + Glycine cleavage system H <=> [Glycine cleavage system H]-N6-octanoyl-L-lysine + Acyl-carrier protein (R12428, EC 2.3.1.181). Catalysed by lipoyl(octanoyl) transferase: lipB.
Step 4: [Glycine cleavage system H]-N6-octanoyl-L-lysine <=> Dihydrolipoylprotein. [Glycine cleavage system H]-N6-octanoyl-L-lysine + [Fe-S] cluster scaffold protein carrying a [4Fe-4S]2+ cluster + 2 S-Adenosyl-L-methionine + 2 Reduced [2Fe-2S] ferredoxin + 8 H+ <=> Dihydrolipoylprotein + [Fe-S] cluster scaffold protein + 2 Hydrogen sulfide + 4 Fe2+ + 2 L-Methionine + 2 5'-Deoxyadenosine + 2 Oxidized [2Fe-2S] ferredoxin (R12424, EC 2.8.1.8). Catalysed by lipoyl synthase: lipA.

[Violacein biosynthesis, tryptophan => violacein (module M00808, complete in this genome)]
Step 1: L-Tryptophan <=> IPA imine. L-Tryptophan + Oxygen <=> IPA imine + Hydrogen peroxide (R11119, EC 1.4.3.-). Catalysed by tryptophan oxidase VioA: vioA (CV_3274).
Step 2: IPA imine <=> Protodeoxyviolaceinic acid. 2 IPA imine <=> Protodeoxyviolaceinic acid (R11131). Catalysed by violacein biosynthesis protein VioB: vioB (CV_3273); violacein biosynthesis protein VioE: CV_3270.
Step 3: Protodeoxyviolaceinic acid <=> Protoviolaceinic acid. Protodeoxyviolaceinic acid + NADPH + Oxygen + H+ <=> Protoviolaceinic acid + NADP+ + H2O (R11134, EC 1.14.13.217). Catalysed by protodeoxyviolaceinate monooxygenase: vioD (CV_3271).
Step 4: Protoviolaceinic acid <=> Violaceinic acid. Protoviolaceinic acid + Oxygen + NADPH + H+ <=> Violaceinic acid + NADP+ + H2O (R11135, EC 1.14.13.224). Catalysed by violacein synthase: vioC (CV_3272).
Step 5: Violaceinic acid <=> Violacein. Violaceinic acid + Oxygen <=> Violacein + CO2 + H2O (R11136). Non-enzymatic.

[UDP-MurNAc biosynthesis, anhMurNAc => UDP-MurNAc (module M00996, complete in this genome)]
Step 1: 1,6-Anhydro-N-acetyl-beta-muramate <=> N-Acetylmuramic acid 6-phosphate. ATP + 1,6-Anhydro-N-acetyl-beta-muramate + H2O <=> ADP + N-Acetylmuramic acid 6-phosphate (R12755, EC 2.7.1.170). Catalysed by anhydro-N-acetylmuramic acid kinase: CV_2478.
Step 2: N-Acetylmuramic acid 6-phosphate <=> N-Acetylmuramate. N-Acetylmuramic acid 6-phosphate + H2O <=> N-Acetylmuramate + Orthophosphate (R11785, EC 3.1.3.105). Catalysed by N-acetyl-D-muramate 6-phosphate phosphatase: CV_3092.
Step 3: N-Acetylmuramate <=> N-Acetylmuramic acid alpha-1-phosphate. N-Acetylmuramate + ATP <=> N-Acetylmuramic acid alpha-1-phosphate + ADP (R11024, EC 2.7.1.221). Catalysed by N-acetylmuramate 1-kinase: CV_4228.
Step 4: N-Acetylmuramic acid alpha-1-phosphate <=> UDP-N-acetylmuramate. N-Acetylmuramic acid alpha-1-phosphate + UTP <=> UDP-N-acetylmuramate + Diphosphate (R11025, EC 2.7.7.99). Catalysed by N-acetyl-alpha-D-muramate 1-phosphate uridylyltransferase: CV_4226.

[Phenylalanine biosynthesis, chorismate => phenylpyruvate => phenylalanine (module M00024, complete in this genome)]
Step 1: Chorismate <=> Prephenate (R01715, EC 5.4.99.5). Catalysed by chorismate mutase / prephenate dehydratase: pheA (CV_2355).
Step 2: Prephenate <=> Phenylpyruvate. Prephenate <=> Phenylpyruvate + H2O + CO2 (R01373, EC 4.2.1.51, 4.2.1.91). Catalysed by cyclohexadienyl dehydratase: CV_0224; chorismate mutase / prephenate dehydratase: pheA.
Step 3: Phenylpyruvate <=> L-Phenylalanine. L-Phenylalanine + 2-Oxoglutarate <=> Phenylpyruvate + L-Glutamate (R00694, EC 2.6.1.57, 2.6.1.9). Catalysed by histidinol-phosphate aminotransferase: CV_0038, hisC; aromatic-amino-acid transaminase: tyrB2, tyrB1.

[Proline biosynthesis, glutamate => proline (module M00015, complete in this genome)]
Step 1: L-Glutamate <=> L-Glutamyl 5-phosphate. ATP + L-Glutamate <=> ADP + L-Glutamyl 5-phosphate (R00239, EC 2.7.2.11). Catalysed by glutamate 5-kinase: proB (CV_4212).
Step 2: L-Glutamyl 5-phosphate <=> L-Glutamate 5-semialdehyde. L-Glutamate 5-semialdehyde + Orthophosphate + NADP+ <=> L-Glutamyl 5-phosphate + NADPH + H+ (R03313, EC 1.2.1.41). Catalysed by glutamate-5-semialdehyde dehydrogenase: proA (CV_4289).
Step 3: L-Glutamate 5-semialdehyde <=> (S)-1-Pyrroline-5-carboxylate. L-Glutamate 5-semialdehyde <=> (S)-1-Pyrroline-5-carboxylate + H2O (R03314). Non-enzymatic.
Step 4: (S)-1-Pyrroline-5-carboxylate <=> L-Proline. L-Proline + NADP+ <=> (S)-1-Pyrroline-5-carboxylate + NADPH + H+ (R01251, EC 1.5.1.2). Catalysed by pyrroline-5-carboxylate reductase: proC (CV_0177).

[UDP-Glc biosynthesis, Glc => UDP-Glc (module M00549, complete in this genome)]
Step 1: alpha-D-Glucose <=> alpha-D-Glucose 6-phosphate. ATP + alpha-D-Glucose <=> ADP + alpha-D-Glucose 6-phosphate (R01786, EC 2.7.1.2). Catalysed by glucokinase: glk (CV_0147).
Step 2: alpha-D-Glucose 6-phosphate <=> D-Glucose 1-phosphate. D-Glucose 1-phosphate <=> alpha-D-Glucose 6-phosphate (R00959, EC 5.4.2.2). Catalysed by phosphomannomutase / phosphoglucomutase: algC (CV_2172).
Step 3: D-Glucose 1-phosphate <=> UDP-glucose. UTP + D-Glucose 1-phosphate <=> Diphosphate + UDP-glucose (R00289, EC 2.7.7.9). Catalysed by UTP--glucose-1-phosphate uridylyltransferase: galU (CV_3901).

[Phosphatidylcholine (PC) biosynthesis, PE => PC (module M00091, complete in this genome)]
Step 1: Phosphatidylethanolamine <=> Phosphatidyl-N-methylethanolamine. S-Adenosyl-L-methionine + Phosphatidylethanolamine <=> S-Adenosyl-L-homocysteine + Phosphatidyl-N-methylethanolamine (R02056, EC 2.1.1.17). Catalysed by phosphatidylethanolamine/phosphatidyl-N-methylethanolamine N-methyltransferase: CV_4378.
Step 2: Phosphatidyl-N-methylethanolamine <=> Phosphatidyl-N-dimethylethanolamine. S-Adenosyl-L-methionine + Phosphatidyl-N-methylethanolamine <=> S-Adenosyl-L-homocysteine + Phosphatidyl-N-dimethylethanolamine (R03424, EC 2.1.1.71). Catalysed by phosphatidylethanolamine/phosphatidyl-N-methylethanolamine N-methyltransferase: CV_4378.
Step 3: Phosphatidyl-N-dimethylethanolamine <=> Phosphatidylcholine. S-Adenosyl-L-methionine + Phosphatidyl-N-dimethylethanolamine <=> S-Adenosyl-L-homocysteine + Phosphatidylcholine (R01320, EC 2.1.1.71). Catalysed by phosphatidylethanolamine/phosphatidyl-N-methylethanolamine N-methyltransferase: CV_4378.

[Phosphatidylethanolamine (PE) biosynthesis, PA => PS => PE (module M00093, complete in this genome)]
Step 1: Phosphatidate <=> CDP-diacylglycerol. CTP + Phosphatidate <=> Diphosphate + CDP-diacylglycerol (R01799, EC 2.7.7.41). Catalysed by phosphatidate cytidylyltransferase: cdsA (CV_2201).
Step 2: CDP-diacylglycerol <=> Phosphatidylserine. CDP-diacylglycerol + L-Serine <=> CMP + Phosphatidylserine (R01800, EC 2.7.8.8). Catalysed by CDP-diacylglycerol---serine O-phosphatidyltransferase: pssA (CV_1111).
Step 3: Phosphatidylserine <=> Phosphatidylethanolamine. Phosphatidylserine <=> Phosphatidylethanolamine + CO2 (R02055, EC 4.1.1.65). Catalysed by phosphatidylserine decarboxylase: psd (CV_0591).

[Arginine biosynthesis, ornithine => arginine (module M00844, complete in this genome)]
Step 1: Carbamoyl phosphate + L-Ornithine <=> L-Citrulline. Carbamoyl phosphate + L-Ornithine <=> Orthophosphate + L-Citrulline (R01398, EC 2.1.3.3). Catalysed by ornithine carbamoyltransferase: argI (CV_1993), arcB (CV_3781).
Step 2: L-Citrulline + L-Aspartate <=> N-(L-Arginino)succinate. ATP + L-Citrulline + L-Aspartate <=> AMP + Diphosphate + N-(L-Arginino)succinate (R01954, EC 6.3.4.5). Catalysed by argininosuccinate synthase: argG (CV_1994).
Step 3: N-(L-Arginino)succinate <=> L-Arginine + Fumarate. N-(L-Arginino)succinate <=> Fumarate + L-Arginine (R01086, EC 4.3.2.1). Catalysed by argininosuccinate lyase: argH (CV_0115).

[GDP-Man biosynthesis, Fru-6P => GDP-Man (module M01000, complete in this genome)]
Step 1: D-Fructose 6-phosphate <=> D-Mannose 6-phosphate. D-Mannose 6-phosphate <=> D-Fructose 6-phosphate (R00772, EC 5.3.1.8). Catalysed by mannose-6-phosphate isomerase: manA (CV_2312); mannose-1-phosphate guanylyltransferase / mannose-6-phosphate isomerase: manC (CV_3178).
Step 2: D-Mannose 6-phosphate <=> D-Mannose 1-phosphate (R01818, EC 5.4.2.8). Catalysed by phosphomannomutase / phosphoglucomutase: algC.
Step 3: D-Mannose 1-phosphate <=> GDP-mannose. GTP + D-Mannose 1-phosphate <=> Diphosphate + GDP-mannose (R00885, EC 2.7.7.13). Catalysed by mannose-1-phosphate guanylyltransferase / mannose-6-phosphate isomerase: manC.

[Cysteine biosynthesis, serine => cysteine (module M00021, complete in this genome)]
Step 1: L-Serine <=> O-Acetyl-L-serine. L-Serine + Acetyl-CoA <=> O-Acetyl-L-serine + CoA (R00586, EC 2.3.1.30). Catalysed by serine O-acetyltransferase: cysE (CV_0044).
Step 2: O-Acetyl-L-serine + Hydrogen sulfide <=> L-Cysteine. O-Acetyl-L-serine + Hydrogen sulfide <=> L-Cysteine + Acetate (R00897, EC 2.5.1.47). Catalysed by cysteine synthase: cysK (CV_3561), CV_3597.

[Cysteine biosynthesis, homocysteine + serine => cysteine (module M00338, complete in this genome)]
Step 1: L-Serine + L-Homocysteine <=> L-Cystathionine. L-Serine + L-Homocysteine <=> L-Cystathionine + H2O (R01290, EC 4.2.1.22). Catalysed by cystathionine beta-synthase: cysB2 (CV_3395).
Step 2: L-Cystathionine <=> L-Cysteine. L-Cystathionine + H2O <=> L-Cysteine + Ammonia + 2-Oxobutanoate (R01001, EC 4.4.1.1). Catalysed by cystathionine gamma-lyase: CV_3394.

[Glutathione biosynthesis, glutamate => glutathione (module M00118, complete in this genome)]
Step 1: L-Glutamate <=> gamma-L-Glutamyl-L-cysteine. ATP + L-Glutamate + L-Cysteine <=> ADP + Orthophosphate + gamma-L-Glutamyl-L-cysteine (R00894, EC 6.3.2.2). Catalysed by glutamate---cysteine ligase: CV_4276; glutamate---cysteine ligase / carboxylate-amine ligase: CV_2904.
Step 2: gamma-L-Glutamyl-L-cysteine <=> Glutathione. ATP + gamma-L-Glutamyl-L-cysteine + Glycine <=> ADP + Orthophosphate + Glutathione (R00497, EC 6.3.2.3). Catalysed by glutathione synthase: gshB (CV_4275).

[Phosphate acetyltransferase-acetate kinase pathway, acetyl-CoA => acetate (module M00579, complete in this genome)]
Step 1: Acetyl-CoA <=> Acetyl phosphate. Acetyl-CoA + Orthophosphate <=> CoA + Acetyl phosphate (R00230, EC 2.3.1.8). Catalysed by phosphate acetyltransferase: ptb (CV_3744); phosphate acetyltransferase: pta (CV_1530).
Step 2: Acetyl phosphate <=> Acetate. ATP + Acetate <=> ADP + Acetyl phosphate (R00315, EC 2.7.2.1). Catalysed by acetate kinase: ackA (CV_1531), CV_3745.

[Proline degradation, proline => glutamate (module M00970, complete in this genome)]
Step 1: L-Proline <=> (S)-1-Pyrroline-5-carboxylate. L-Proline + Quinone <=> (S)-1-Pyrroline-5-carboxylate + Hydroquinone (R01253, EC 1.5.5.2). Catalysed by RHH-type transcriptional regulator, proline utilization regulon repressor / proline dehydrogenase / delta 1-pyrroline-5-carboxylate dehydrogenase: putA (CV_1538).
Step 2: (S)-1-Pyrroline-5-carboxylate <=> L-Glutamate 5-semialdehyde. L-Glutamate 5-semialdehyde <=> (S)-1-Pyrroline-5-carboxylate + H2O (R03314). Non-enzymatic.
Step 3: L-Glutamate 5-semialdehyde <=> L-Glutamate. L-Glutamate 5-semialdehyde + NADP+ + H2O <=> L-Glutamate + NADPH + H+ (R13148, EC 1.2.1.88). Catalysed by RHH-type transcriptional regulator, proline utilization regulon repressor / proline dehydrogenase / delta 1-pyrroline-5-carboxylate dehydrogenase: putA.

[UDP-GlcA/GalA biosynthesis, UDP-Glc => UDP-GlcA => UDP-GalA (module M00999, complete in this genome)]
Step 1: UDP-glucose <=> UDP-glucuronate. UDP-glucose + H2O + 2 NAD+ <=> UDP-glucuronate + 2 NADH + 2 H+ (R00286, EC 1.1.1.22). Catalysed by UDPglucose 6-dehydrogenase: ugd (CV_3041).
Step 2: UDP-glucuronate <=> UDP-D-galacturonate (R01385, EC 5.1.3.6). Catalysed by UDP-glucuronate 4-epimerase: CV_0819.

[UDP-ManNAcA biosynthesis, UDP-GlcNAc => UDP-ManNAcA (module M01014, complete in this genome)]
Step 1: UDP-N-acetyl-alpha-D-glucosamine <=> UDP-N-acetyl-D-mannosamine (R00420, EC 5.1.3.14). Catalysed by UDP-N-acetylglucosamine 2-epimerase (non-hydrolysing): wecB (CV_4020), neuC (CV_4033).
Step 2: UDP-N-acetyl-D-mannosamine <=> UDP-N-acetyl-D-mannosaminouronate. UDP-N-acetyl-D-mannosamine + 2 NAD+ + H2O <=> UDP-N-acetyl-D-mannosaminouronate + 2 NADH + 2 H+ (R03317, EC 1.1.1.336). Catalysed by UDP-N-acetyl-D-mannosaminuronic acid dehydrogenase: wecC (CV_4019).

[beta-Oxidation (module M00087, partly present)]
Step 1: Palmitoyl-CoA <=> trans-Hexadec-2-enoyl-CoA. Palmitoyl-CoA + FAD <=> trans-Hexadec-2-enoyl-CoA + FADH2 (R01279, EC 1.3.99.-). Catalysed by acyl-CoA dehydrogenase: CV_2723.
Step 2: trans-Hexadec-2-enoyl-CoA <=> (S)-3-Hydroxyhexadecanoyl-CoA. Reaction R04738. No gene is listed for this step.
Step 3: (S)-3-Hydroxyhexadecanoyl-CoA <=> 3-Oxopalmitoyl-CoA. (S)-3-Hydroxyhexadecanoyl-CoA + NAD+ <=> 3-Oxopalmitoyl-CoA + NADH + H+ (R04737, EC 1.1.1.35). Catalysed by 3-hydroxyacyl-CoA dehydrogenase: fadB (CV_2720).
Step 4: 3-Oxopalmitoyl-CoA <=> Tetradecanoyl-CoA + Acetyl-CoA. Tetradecanoyl-CoA + Acetyl-CoA <=> CoA + 3-Oxopalmitoyl-CoA (R03991, EC 2.3.1.16). Catalysed by acetyl-CoA acyltransferase: fadA (CV_2719).
Step 5: Tetradecanoyl-CoA <=> trans-Tetradec-2-enoyl-CoA. Tetradecanoyl-CoA + FAD <=> trans-Tetradec-2-enoyl-CoA + FADH2 (R03990, EC 1.3.99.-). Catalysed by acyl-CoA dehydrogenase: CV_2723.
Step 6: trans-Tetradec-2-enoyl-CoA <=> (S)-3-Hydroxytetradecanoyl-CoA. Reaction R04740. No gene is listed for this step.
Step 7: (S)-3-Hydroxytetradecanoyl-CoA <=> 3-Oxotetradecanoyl-CoA. (S)-3-Hydroxytetradecanoyl-CoA + NAD+ <=> 3-Oxotetradecanoyl-CoA + NADH (R04739, EC 1.1.1.35). Catalysed by 3-hydroxyacyl-CoA dehydrogenase: fadB.
Step 8: 3-Oxotetradecanoyl-CoA <=> Lauroyl-CoA + Acetyl-CoA. Lauroyl-CoA + Acetyl-CoA <=> CoA + 3-Oxotetradecanoyl-CoA (R03858, EC 2.3.1.16). Catalysed by acetyl-CoA acyltransferase: fadA.
Step 9: Lauroyl-CoA <=> 2-trans-Dodecenoyl-CoA. Lauroyl-CoA + FAD <=> 2-trans-Dodecenoyl-CoA + FADH2 (R03857, EC 1.3.99.-). Catalysed by acyl-CoA dehydrogenase: CV_2723.
Step 10: 2-trans-Dodecenoyl-CoA <=> (S)-3-Hydroxydodecanoyl-CoA. Reaction R04170. No gene is listed for this step.
Step 11: (S)-3-Hydroxydodecanoyl-CoA <=> 3-Oxododecanoyl-CoA. (S)-3-Hydroxydodecanoyl-CoA + NAD+ <=> 3-Oxododecanoyl-CoA + NADH + H+ (R04741, EC 1.1.1.35). Catalysed by 3-hydroxyacyl-CoA dehydrogenase: fadB.
Step 12: 3-Oxododecanoyl-CoA <=> Decanoyl-CoA + Acetyl-CoA. Decanoyl-CoA + Acetyl-CoA <=> CoA + 3-Oxododecanoyl-CoA (R04742, EC 2.3.1.16). Catalysed by acetyl-CoA acyltransferase: fadA.
Step 13: Decanoyl-CoA <=> trans-Dec-2-enoyl-CoA. Decanoyl-CoA + FAD <=> trans-Dec-2-enoyl-CoA + FADH2 (R04754, EC 1.3.99.-). Catalysed by acyl-CoA dehydrogenase: CV_2723.
Step 14: trans-Dec-2-enoyl-CoA <=> (S)-Hydroxydecanoyl-CoA. Reaction R04744. No gene is listed for this step.
Step 15: (S)-Hydroxydecanoyl-CoA <=> 3-Oxodecanoyl-CoA. (S)-Hydroxydecanoyl-CoA + NAD+ <=> 3-Oxodecanoyl-CoA + NADH + H+ (R04743, EC 1.1.1.35). Catalysed by 3-hydroxyacyl-CoA dehydrogenase: fadB.
Step 16: 3-Oxodecanoyl-CoA <=> Octanoyl-CoA + Acetyl-CoA. Octanoyl-CoA + Acetyl-CoA <=> CoA + 3-Oxodecanoyl-CoA (R03778, EC 2.3.1.16). Catalysed by acetyl-CoA acyltransferase: fadA.
Step 17: Octanoyl-CoA <=> trans-Oct-2-enoyl-CoA. Octanoyl-CoA + FAD <=> trans-Oct-2-enoyl-CoA + FADH2 (R03777, EC 1.3.99.-). Catalysed by acyl-CoA dehydrogenase: CV_2723.
Step 18: trans-Oct-2-enoyl-CoA <=> (S)-3-Hydroxyoctanoyl-CoA. Reaction R04746. No gene is listed for this step.
Step 19: (S)-3-Hydroxyoctanoyl-CoA <=> 3-Oxooctanoyl-CoA. (S)-3-Hydroxyoctanoyl-CoA + NAD+ <=> 3-Oxooctanoyl-CoA + NADH + H+ (R04745, EC 1.1.1.35). Catalysed by 3-hydroxyacyl-CoA dehydrogenase: fadB.
Step 20: 3-Oxooctanoyl-CoA <=> Hexanoyl-CoA + Acetyl-CoA. Hexanoyl-CoA + Acetyl-CoA <=> CoA + 3-Oxooctanoyl-CoA (R04747, EC 2.3.1.16). Catalysed by acetyl-CoA acyltransferase: fadA.
Step 21: Hexanoyl-CoA <=> trans-Hex-2-enoyl-CoA. Hexanoyl-CoA + FAD <=> trans-Hex-2-enoyl-CoA + FADH2 (R04751, EC 1.3.99.-). Catalysed by acyl-CoA dehydrogenase: CV_2723.
Step 22: trans-Hex-2-enoyl-CoA <=> (S)-Hydroxyhexanoyl-CoA. Reaction R04749. No gene is listed for this step.
Step 23: (S)-Hydroxyhexanoyl-CoA <=> 3-Oxohexanoyl-CoA. (S)-Hydroxyhexanoyl-CoA + NAD+ <=> 3-Oxohexanoyl-CoA + NADH + H+ (R04748, EC 1.1.1.35). Catalysed by 3-hydroxyacyl-CoA dehydrogenase: fadB.
Step 24: 3-Oxohexanoyl-CoA <=> Butanoyl-CoA + Acetyl-CoA. Acetyl-CoA + Butanoyl-CoA <=> CoA + 3-Oxohexanoyl-CoA (R01177, EC 2.3.1.16, 2.3.1.9). Catalysed by acetyl-CoA C-acetyltransferase: atoB (CV_2088), phaA (CV_2790); acetyl-CoA acyltransferase: fadA.
Step 25: Butanoyl-CoA <=> Crotonoyl-CoA. Butanoyl-CoA + FAD <=> FADH2 + Crotonoyl-CoA (R01175, EC 1.3.99.-). Catalysed by acyl-CoA dehydrogenase: CV_2723.
Step 26: Crotonoyl-CoA <=> (S)-3-Hydroxybutanoyl-CoA. (S)-3-Hydroxybutanoyl-CoA <=> Crotonoyl-CoA + H2O (R03026, EC 4.2.1.150). Catalysed by short-chain-enoyl-CoA hydratase: CV_1553.
Step 27: (S)-3-Hydroxybutanoyl-CoA <=> Acetoacetyl-CoA. (S)-3-Hydroxybutanoyl-CoA + NAD+ <=> Acetoacetyl-CoA + NADH + H+ (R01975, EC 1.1.1.35). Catalysed by 3-hydroxyacyl-CoA dehydrogenase: fadB.
Step 28: Acetoacetyl-CoA <=> Acetyl-CoA. 2 Acetyl-CoA <=> CoA + Acetoacetyl-CoA (R00238, EC 2.3.1.16, 2.3.1.9). Catalysed by acetyl-CoA C-acetyltransferase: atoB, phaA; acetyl-CoA acyltransferase: fadA.

[Reductive pentose phosphate cycle (Calvin cycle) (module M00165, partly present)]
Step 1: CO2 + D-Ribulose 1,5-bisphosphate <=> 3-Phospho-D-glycerate. Reaction R00024. No gene is listed for this step.
Step 2: 3-Phospho-D-glycerate <=> 3-Phospho-D-glyceroyl phosphate. ATP + 3-Phospho-D-glycerate <=> ADP + 3-Phospho-D-glyceroyl phosphate (R01512, EC 2.7.2.3). Catalysed by phosphoglycerate kinase: pgk (CV_0189).
Step 3: 3-Phospho-D-glyceroyl phosphate <=> D-Glyceraldehyde 3-phosphate. D-Glyceraldehyde 3-phosphate + Orthophosphate + NAD+ <=> 3-Phospho-D-glyceroyl phosphate + NADH + H+ (R01061, EC 1.2.1.12). Catalysed by glyceraldehyde 3-phosphate dehydrogenase (phosphorylating): CV_0190, gapA (CV_0560).
Step 4: D-Glyceraldehyde 3-phosphate <=> Glycerone phosphate (R01015, EC 5.3.1.1). Catalysed by triosephosphate isomerase (TIM): tpiA (CV_0939).
Step 5: D-Glyceraldehyde 3-phosphate + Glycerone phosphate <=> D-Fructose 1,6-bisphosphate. D-Fructose 1,6-bisphosphate <=> Glycerone phosphate + D-Glyceraldehyde 3-phosphate (R01068, EC 4.1.2.13). Catalysed by fructose-bisphosphate aldolase, class II: agaY (CV_0187).
Step 6: D-Fructose 1,6-bisphosphate <=> D-Fructose 6-phosphate. D-Fructose 1,6-bisphosphate + H2O <=> D-Fructose 6-phosphate + Orthophosphate (R00762, EC 3.1.3.11). Catalysed by fructose-1,6-bisphosphatase I: fbp (CV_2427).
Step 7: D-Fructose 6-phosphate + D-Glyceraldehyde 3-phosphate <=> D-Erythrose 4-phosphate + D-Xylulose 5-phosphate. Reaction R01067 (tktA, CV_2257), as in step 1 of module M00007.
Step 8: D-Erythrose 4-phosphate + Glycerone phosphate <=> Sedoheptulose 1,7-bisphosphate. Sedoheptulose 1,7-bisphosphate <=> Glycerone phosphate + D-Erythrose 4-phosphate (R01829, EC 4.1.2.13). Catalysed by fructose-bisphosphate aldolase, class II: agaY.
Step 9: From the product of step 7: D-Erythrose 4-phosphate + D-Fructose 6-phosphate <=> Sedoheptulose 7-phosphate + D-Glyceraldehyde 3-phosphate. Reaction R08575 (talA), as in step 2 of module M00007.
Step 10: From the product of step 8: Sedoheptulose 1,7-bisphosphate <=> Sedoheptulose 7-phosphate. Reaction R01845. No gene is listed for this step.
Step 11: Sedoheptulose 7-phosphate + D-Glyceraldehyde 3-phosphate <=> D-Ribose 5-phosphate + D-Xylulose 5-phosphate. Reaction R01641 (tktA, CV_2257), as in step 3 of module M00007.
Step 12: D-Ribose 5-phosphate <=> D-Ribulose 5-phosphate. Reaction R01056 (rpiA), as in step 5 of module M00007.
Step 13: From the product of step 11: D-Xylulose 5-phosphate <=> D-Ribulose 5-phosphate. Reaction R01529 (rpe), as in step 4 of module M00007.
Step 14: D-Ribulose 5-phosphate <=> D-Ribulose 1,5-bisphosphate. Reaction R01523. No gene is listed for this step.
